One subsystem of BC03_26 (blhansen/GEM_method_review), a genome-scale metabolic model of an organism or community that the file does not name: 4 reactions and 7 genes.
The model file names no subsystems; reactions are grouped by the subsystem or pathway that their identifiers have in BiGG, VMH, KEGG or MetaCyc, so a group may be only a fragment of its pathway.

1. alpha-amylase, extracellular (strch1 -> strch2)
   8 H2O + starch, structure 1 (1,6-{7[1,4-Glc], 4[1,4-Glc]}) → 8 D-glucopyranose + starch, structure 2 (1,6-{2[1,4-Glc], [1,4-Glc]})  (extracellular space)
   Genes: HGNC:478 or HGNC:476 or HGNC:474 or HGNC:475 or HGNC:474 or HGNC:477

2. oligo-1,6-glucosidase (strch2 ->strch3), extracellular
   H2O + starch, structure 2 (1,6-{2[1,4-Glc], [1,4-Glc]}) → D-glucopyranose + maltose  (extracellular space)
   Genes: HGNC:10856

3. alpha-glucosidase, extracellular, EC 3.2.1.20
   H2O + maltose → 2 D-glucopyranose  (extracellular space)
   Genes: HGNC:7043

4. alpha-amylase, extracellular (glygn2 -> glygn4)
   glycogen, structure 2 (glycogenin-1,6-{7[1,4-Glc], 4[1,4-Glc]}) + 8 H2O → 8 D-glucopyranose + glycogen, structure 4 (glycogenin-1,6-{2[1,4-Glc], [1,4-Glc]})  (extracellular space)
   Genes: HGNC:478 or HGNC:476 or HGNC:474 or HGNC:475 or HGNC:474 or HGNC:477

Genes: HGNC:478, HGNC:476, HGNC:474, HGNC:475, HGNC:477, HGNC:7043, HGNC:10856

Subsystem: Starch and sucrose metabolism